alpha-Linolenic acid metabolism - Bacillus cereus F837/76
KEGG pathway bcf00592
Organism: Bacillus cereus F837/76 (Prokaryotes > Bacteria > Bacilli > Bacillus)
Genes are placed on KEGG's reference pathway by orthology. The organism may not use every step.
Class: Metabolism > Lipid metabolism

Reactions:
* 3-Oxo-OPC8-CoA => OPC6-CoA. OPC6-CoA + Acetyl-CoA <=> CoA + 3-Oxo-OPC8-CoA (R07891, EC 2.3.1.16). Catalysed by acetyl-CoA acyltransferase: bcf_25125.
* 3-Oxo-OPC6-CoA => OPC4-CoA. OPC4-CoA + Acetyl-CoA <=> CoA + 3-Oxo-OPC6-CoA (R07895, EC 2.3.1.16). Catalysed by acetyl-CoA acyltransferase: bcf_25125.
* 3-Oxo-OPC4-CoA => (+)-7-Isojasmonic acid CoA. (+)-7-Isojasmonic acid CoA + Acetyl-CoA <=> CoA + 3-Oxo-OPC4-CoA (R07899, EC 2.3.1.16). Catalysed by acetyl-CoA acyltransferase: bcf_25125.
